Taurine and hypotaurine metabolism in Ureaplasma parvum serovar 3 (strain ATCC 700970)
Subsystem of Path2Models BMID000000141293, a genome-scale metabolic model of Ureaplasma parvum serovar 3 (strain ATCC 700970). It holds 2 reactions and 2 genes.
The model assigns no subsystems; reactions are grouped by the KEGG pathway of their KEGG reaction, so a group may be only a fragment of its pathway. Arrows are two-way because the pipeline did not curate directions.

1. acetyl-CoA:phosphate acetyltransferase (MNXR4502_i), EC 2.3.1.8
   CoA + acetyl phosphate(2-) <-> acetyl-CoA(4-) + phosphate  (intracellular)
   Genes: UU066

2. ATP:acetate phosphotransferase (MNXR390_i), EC 2.7.2.1, 2.7.2.15
   acetyl phosphate(2-) + ADP <-> acetate + ATP  (intracellular)
   Genes: UU484